Metabolic pathways - Acinetobacter bereziniae (part 7 of 8)
KEGG pathway aber01100
Organism: Acinetobacter bereziniae (Prokaryotes > Bacteria > other Gammaproteobacteria > Acinetobacter)
Genes are placed on KEGG's reference pathway by orthology. The organism may not use every step.

Further reactions:
  Dimethyl sulfone <=> Methanesulfonic acid. Dimethyl sulfone + 2 Reduced FMN + 2 Oxygen <=> Methanesulfonic acid + Formaldehyde + 2 FMN + 2 H2O (R10203, EC 1.14.14.35). Catalysed by dimethylsulfone monooxygenase: BSR55_00670.
  Methanesulfonic acid <=> Sulfite. Methanesulfonic acid + Reduced FMN + Oxygen <=> FMN + Sulfite + H2O + Formaldehyde (R10206, EC 1.14.14.34, 1.14.14.5). Catalysed by FMN reductase: BSR55_00675; alkanesulfonate monooxygenase: BSR55_00230.
  Cob(I)yrinate a,c diamide <=> Adenosyl cobyrinate a,c diamide. Cob(I)yrinate a,c diamide + ATP <=> Adenosyl cobyrinate a,c diamide + Triphosphate (R05220, EC 2.5.1.17). Catalysed by cob(I)alamin adenosyltransferase: BSR55_03070.
  1-(5'-Phosphoribosyl)-5-amino-4-imidazolecarboxamide <=> 5-Amino-4-imidazolecarboxyamide. 1-(5'-Phosphoribosyl)-5-amino-4-imidazolecarboxamide + Diphosphate <=> 5-Amino-4-imidazolecarboxyamide + 5-Phospho-alpha-D-ribose 1-diphosphate (R04378, EC 2.4.2.7). Catalysed by adenine phosphoribosyltransferase: BSR55_15765.
  Hypoxanthine <=> Adenine. Adenine + H2O <=> Hypoxanthine + Ammonia (R01244, EC 3.5.4.2). Catalysed by adenine deaminase: BSR55_08545.
  IMP <=> Hypoxanthine. IMP + Diphosphate <=> Hypoxanthine + 5-Phospho-alpha-D-ribose 1-diphosphate (R01132, EC 2.4.2.8). Catalysed by hypoxanthine phosphoribosyltransferase: BSR55_21330.
  Dimethylallyl diphosphate <=> tRNA containing 6-isopentenyladenosine. Dimethylallyl diphosphate + tRNA adenine <=> Diphosphate + tRNA containing 6-isopentenyladenosine (R01122, EC 2.5.1.75). Catalysed by tRNA dimethylallyltransferase: BSR55_09310.
  3-Methyl-2-oxobutanoic acid <=> L-Valine. L-Valine + Pyruvate <=> 3-Methyl-2-oxobutanoic acid + L-Alanine (R01215, EC 2.6.1.66). Catalysed by alanine-synthesizing transaminase: BSR55_09020.
  D-Fructose 1-phosphate <=> Glycerone phosphate. D-Fructose 1-phosphate <=> Glycerone phosphate + D-Glyceraldehyde (R02568, EC 4.1.2.13). Catalysed by fructose-bisphosphate aldolase, class II: BSR55_09765.
  CTP <=> CMP. CTP + H2O <=> CMP + Diphosphate (R00515, EC 3.6.1.9, 3.6.1.-). Catalysed by nucleoside triphosphate diphosphatase: BSR55_02975; nucleoside triphosphate pyrophosphatase: BSR55_15920.
  CMP <=> Cytidine. CMP + H2O <=> Cytidine + Orthophosphate (R00511, EC 3.1.3.5). Catalysed by 5'/3'-nucleotidase: BSR55_08370; 5'-nucleotidase / UDP-sugar diphosphatase: BSR55_21155.
  Cytidine <=> Cytosine. Cytidine + Orthophosphate <=> Cytosine + alpha-D-Ribose 1-phosphate (R02296, EC 2.4.2.2). Catalysed by purine/pyrimidine-nucleoside phosphorylase: BSR55_11425, BSR55_19545.
  CDP <=> CMP. ATP + CMP <=> ADP + CDP (R00512, EC 2.7.4.25). Catalysed by CMP/dCMP kinase: BSR55_09470.
  dCTP <=> dUTP. dCTP + H2O <=> dUTP + Ammonia (R02325, EC 3.5.4.13). Catalysed by dCTP deaminase: BSR55_03280.
  dUDP <=> dUMP. ATP + dUMP <=> ADP + dUDP (R02098, EC 2.7.4.9). Catalysed by dTMP kinase: BSR55_15125.
  L-Serine <=> D-Serine (R00589, EC 5.1.1.10). Catalysed by amino-acid racemase: BSR55_21015.
  D-Serine <=> Pyruvate. D-Serine <=> Pyruvate + Ammonia (R00221, EC 4.3.1.18). Catalysed by D-serine dehydratase: BSR55_05565.
  L-Serine <=> Dehydroalanine. L-Serine <=> Dehydroalanine + H2O (R00590, EC 4.3.1.17). Catalysed by L-serine/L-threonine ammonia-lyase: BSR55_18325.
  L-Serine <=> 5,10-Methylenetetrahydromethanopterin. L-Serine + 5,6,7,8-Tetrahydromethanopterin <=> 5,10-Methylenetetrahydromethanopterin + Glycine + H2O (R09099, EC 2.1.2.1). Catalysed by glycine hydroxymethyltransferase: glyA.
  N-Acetyl-D-glucosamine <=> N-Acetyl-alpha-D-glucosamine 1-phosphate. N-Acetyl-D-glucosamine + ATP <=> N-Acetyl-alpha-D-glucosamine 1-phosphate + ADP (R08968, EC 2.7.1.162, 2.7.1.-). Catalysed by N-acetylmuramate 1-kinase: BSR55_09355.
  Chitobiose <=> N-Acetyl-D-glucosamine. Chitobiose + H2O <=> 2 N-Acetyl-D-glucosamine (R00022, EC 3.2.1.52). Catalysed by beta-N-acetylhexosaminidase: BSR55_17650.
  Uroporphyrinogen I <=> Coproporphyrinogen I. Uroporphyrinogen I <=> Coproporphyrinogen I + 4 CO2 (R04972, EC 4.1.1.37). Catalysed by uroporphyrinogen decarboxylase: BSR55_14070.
  Heme <=> Heme O. Heme + H2O + trans,trans-Farnesyl diphosphate <=> Heme O + Diphosphate (R07411, EC 2.5.1.141). Catalysed by heme o synthase: BSR55_12870.
  Hydroxyproline <=> L-1-Pyrroline-3-hydroxy-5-carboxylate. Hydroxyproline + NAD+ <=> L-1-Pyrroline-3-hydroxy-5-carboxylate + NADH + H+ (R03291, EC 1.5.1.2). Catalysed by pyrroline-5-carboxylate reductase: BSR55_04100.
  Hydroxyproline <=> L-1-Pyrroline-3-hydroxy-5-carboxylate. Hydroxyproline + NADP+ <=> L-1-Pyrroline-3-hydroxy-5-carboxylate + NADPH + H+ (R03293, EC 1.5.1.2). Catalysed by pyrroline-5-carboxylate reductase: BSR55_04100.
  L-Proline <=> D-Proline (R01255, EC 5.1.1.4). Catalysed by proline racemase: BSR55_07165.
  alpha-D-Ribose 1-phosphate <=> D-Ribose 5-phosphate (R01057, EC 5.4.2.2). Catalysed by phosphomannomutase / phosphoglucomutase: BSR55_04440.
  UMP <=> UTP. UTP + H2O <=> UMP + Diphosphate (R00662, EC 3.6.1.9, 3.6.1.-). Catalysed by nucleoside triphosphate diphosphatase: BSR55_02975; nucleoside triphosphate pyrophosphatase: BSR55_15920.
  UMP <=> Uridine. UMP + H2O <=> Uridine + Orthophosphate (R00963, EC 3.1.3.5). Catalysed by 5'/3'-nucleotidase: BSR55_08370; 5'-nucleotidase / UDP-sugar diphosphatase: BSR55_21155.
  UMP <=> Uracil. UMP + Diphosphate <=> Uracil + 5-Phospho-alpha-D-ribose 1-diphosphate (R00966, EC 2.4.2.9). Catalysed by uracil phosphoribosyltransferase: BSR55_04225.
  Thiamin diphosphate <=> Thiamin monophosphate. Thiamin diphosphate + H2O <=> Thiamin monophosphate + Orthophosphate (R00615, EC 3.6.1.-). Catalysed by ribosome biogenesis GTPase / thiamine phosphate phosphatase: BSR55_02715.
  Thiamin diphosphate <=> Thiamin triphosphate. Thiamin diphosphate + ADP <=> Thiamin triphosphate + AMP (R11319, EC 2.7.4.3). Catalysed by adenylate kinase: BSR55_15415.
  1-Phosphatidyl-D-myo-inositol <=> Inositol 1-phosphate. 1-Phosphatidyl-D-myo-inositol + H2O <=> Inositol 1-phosphate + 1,2-Diacyl-sn-glycerol (R03332, EC 3.1.4.3). Catalysed by phospholipase C: BSR55_00330, BSR55_08160.
  Inositol 1-phosphate <=> myo-Inositol. Inositol 1-phosphate + H2O <=> myo-Inositol + Orthophosphate (R01185, EC 3.1.3.25). Catalysed by myo-inositol-1(or 4)-monophosphatase: BSR55_02145.
  Menaquinone <=> Menaquinol. Menaquinone + H+ + NADH <=> Menaquinol + NAD+ (R02964, EC 1.6.5.2). Catalysed by NAD(P)H dehydrogenase (quinone): BSR55_12030, BSR55_19590; NAD(P)H dehydrogenase (quinone): BSR55_02600, BSR55_04985, BSR55_05160; NAD(P)H dehydrogenase (quinone): BSR55_08295.
  4-Hydroxybenzoate <=> 3,4-Dihydroxybenzoate. 4-Hydroxybenzoate + Oxygen + NADPH + H+ <=> 3,4-Dihydroxybenzoate + NADP+ + H2O (R01298, EC 1.14.13.2). Catalysed by p-hydroxybenzoate 3-monooxygenase: BSR55_16705.
  2-Polyprenyl-6-methoxyphenol <=> 2-Polyprenyl-6-methoxy-1,4-benzoquinone. 2-Polyprenyl-6-methoxyphenol + Oxygen <=> 2-Polyprenyl-6-methoxy-1,4-benzoquinone + H2O (R08773, EC 1.14.13.-). Catalysed by 2-octaprenyl-6-methoxyphenol hydroxylase: BSR55_06345.
  2-Polyprenyl-6-methoxy-1,4-benzoquinone <=> 2-Polyprenyl-3-methyl-6-methoxy-1,4-benzoquinone. 2-Polyprenyl-6-methoxy-1,4-benzoquinone + S-Adenosyl-L-methionine <=> 2-Polyprenyl-3-methyl-6-methoxy-1,4-benzoquinone + S-Adenosyl-L-homocysteine (R08774). Catalysed by demethylmenaquinone methyltransferase / 2-methoxy-6-polyprenyl-1,4-benzoquinol methylase: BSR55_01765.
  2-Polyprenyl-3-methyl-6-methoxy-1,4-benzoquinone <=> 2-Polyprenyl-3-methyl-5-hydroxy-6-methoxy-1,4-benzoquinone. 2-Polyprenyl-3-methyl-6-methoxy-1,4-benzoquinone + Reduced acceptor + Oxygen <=> 2-Polyprenyl-3-methyl-5-hydroxy-6-methoxy-1,4-benzoquinone + Acceptor + H2O (R08775, EC 1.14.13.-). Catalysed by 3-demethoxyubiquinol 3-hydroxylase: BSR55_08930.
  Links Ubiquinol and Ubiquinone. 2 Ubiquinol + Oxygen + 4 H+ <=> 2 Ubiquinone + 2 H2O + 4 H+ (R11325, EC 7.1.1.7). Catalysed by cytochrome bd ubiquinol oxidase subunit I: BSR55_10395, BSR55_12040; cytochrome bd ubiquinol oxidase subunit II: BSR55_10400, BSR55_12045.
  Links Ubiquinol and Ubiquinone. 2 Ubiquinol + Oxygen + 8 H+ <=> 2 Ubiquinone + 2 H2O + 8 H+ (R11335, EC 7.1.1.3). Catalysed by cytochrome o ubiquinol oxidase subunit II: BSR55_12850; cytochrome o ubiquinol oxidase subunit I: BSR55_12855.
  meso-2,6-Diaminoheptanedioate <=> UDP-N-acetylmuramoyl-L-alanyl-gamma-D-glutamyl-meso-2,6-diaminopimelate. ATP + UDP-N-acetylmuramoyl-L-alanyl-D-glutamate + meso-2,6-Diaminoheptanedioate <=> ADP + Orthophosphate + UDP-N-acetylmuramoyl-L-alanyl-gamma-D-glutamyl-meso-2,6-diaminopimelate (R02788, EC 6.3.2.13). Catalysed by UDP-N-acetylmuramoyl-L-alanyl-D-glutamate--2,6-diaminopimelate ligase: BSR55_01605.
  UDP-N-acetylmuramoyl-L-alanyl-gamma-D-glutamyl-meso-2,6-diaminopimelate <=> UDP-N-acetylmuramoyl-L-alanyl-D-glutamyl-6-carboxy-L-lysyl-D-alanyl-D-alanine. ATP + UDP-N-acetylmuramoyl-L-alanyl-gamma-D-glutamyl-meso-2,6-diaminopimelate + D-Alanyl-D-alanine <=> ADP + Orthophosphate + UDP-N-acetylmuramoyl-L-alanyl-D-glutamyl-6-carboxy-L-lysyl-D-alanyl-D-alanine (R04617, EC 6.3.2.10). Catalysed by UDP-N-acetylmuramoyl-tripeptide--D-alanyl-D-alanine ligase: BSR55_01610.
  UDP-N-acetylmuramoyl-L-alanyl-D-glutamyl-6-carboxy-L-lysyl-D-alanyl-D-alanine <=> Undecaprenyl-diphospho-N-acetylmuramoyl-L-alanyl-D-glutamyl-meso-2,6-diaminopimeloyl-D-alanyl-D-alanine. UDP-N-acetylmuramoyl-L-alanyl-D-glutamyl-6-carboxy-L-lysyl-D-alanyl-D-alanine + di-trans,poly-cis-Undecaprenyl phosphate <=> UMP + Undecaprenyl-diphospho-N-acetylmuramoyl-L-alanyl-D-glutamyl-meso-2,6-diaminopimeloyl-D-alanyl-D-alanine (R05630, EC 2.7.8.13). Catalysed by phospho-N-acetylmuramoyl-pentapeptide-transferase: BSR55_01615.
  Undecaprenyl-diphospho-N-acetylmuramoyl-L-alanyl-D-glutamyl-meso-2,6-diaminopimeloyl-D-alanyl-D-alanine <=> Undecaprenyl-diphospho-N-acetylmuramoyl-(N-acetylglucosamine)-L-alanyl-D-glutamyl-meso-2,6-diaminopimeloyl-D-alanyl-D-alanine. Undecaprenyl-diphospho-N-acetylmuramoyl-L-alanyl-D-glutamyl-meso-2,6-diaminopimeloyl-D-alanyl-D-alanine + UDP-N-acetyl-alpha-D-glucosamine <=> Undecaprenyl-diphospho-N-acetylmuramoyl-(N-acetylglucosamine)-L-alanyl-D-glutamyl-meso-2,6-diaminopimeloyl-D-alanyl-D-alanine + UDP (R05032, EC 2.4.1.227). Catalysed by UDP-N-acetylglucosamine--N-acetylmuramyl-(pentapeptide) pyrophosphoryl-undecaprenol N-acetylglucosamine transferase: BSR55_20370.
  UDP-glucose <=> D-Glucose 1-phosphate. UDP-glucose + H2O <=> UMP + D-Glucose 1-phosphate (R00287, EC 3.6.1.9). Catalysed by nucleoside triphosphate diphosphatase: BSR55_02975.
  2,5-Dioxopentanoate <=> 2-Oxoglutarate. 2,5-Dioxopentanoate + NAD+ + H2O <=> 2-Oxoglutarate + NADH + H+ (R11768, EC 1.2.1.-). Catalysed by alpha-ketoglutaric semialdehyde dehydrogenase: BSR55_07980.
  O-Succinyl-L-homoserine <=> L-Homocysteine. O-Succinyl-L-homoserine + Hydrogen sulfide <=> L-Homocysteine + Succinate (R01288, EC 2.5.1.-). Catalysed by O-succinylhomoserine sulfhydrylase: BSR55_12290.
  Toluate <=> cis-1,2-Dihydroxy-4-methylcyclohexa-3,5-diene-1-carboxylate. Toluate + Oxygen + NADPH + H+ <=> cis-1,2-Dihydroxy-4-methylcyclohexa-3,5-diene-1-carboxylate + NADP+ (R05291, EC 1.14.12.-). Catalysed by benzoate/toluate 1,2-dioxygenase subunit alpha: BSR55_11555; benzoate/toluate 1,2-dioxygenase subunit beta: BSR55_11560; benzoate/toluate 1,2-dioxygenase reductase component: BSR55_11565.
  cis-1,2-Dihydroxy-4-methylcyclohexa-3,5-diene-1-carboxylate <=> 4-Methylcatechol. cis-1,2-Dihydroxy-4-methylcyclohexa-3,5-diene-1-carboxylate + NADP+ <=> 4-Methylcatechol + CO2 + NADPH + H+ (R05293, EC 1.3.1.67). Catalysed by dihydroxycyclohexadiene carboxylate dehydrogenase: BSR55_11570.
  (Indol-3-yl)acetamide <=> Indole-3-acetate. (Indol-3-yl)acetamide + H2O <=> Indole-3-acetate + Ammonia (R03096, EC 3.5.1.4). Catalysed by amidase: BSR55_08045, BSR55_11775.
  3-Oxoadipyl-CoA <=> 3-Oxoadipate. Succinyl-CoA + 3-Oxoadipate <=> Succinate + 3-Oxoadipyl-CoA (R02990, EC 2.8.3.6). Catalysed by 3-oxoadipate CoA-transferase, alpha subunit: BSR55_05690, BSR55_10715, BSR55_16060; 3-oxoadipate CoA-transferase, beta subunit: BSR55_05695, BSR55_10710, BSR55_16065.
  3-Hydroxyanthranilate <=> Cinnavalininate. 2 3-Hydroxyanthranilate + 4 Oxygen <=> Cinnavalininate + 2 Superoxide + 2 Hydrogen peroxide + 2 H+ (R02670, EC 1.11.1.6). Catalysed by catalase: BSR55_18920.
  Nicotinate D-ribonucleotide <=> Nicotinate. Nicotinate D-ribonucleotide + Diphosphate + ADP + Orthophosphate <=> Nicotinate + 5-Phospho-alpha-D-ribose 1-diphosphate + ATP + H2O + H+ (R01724, EC 6.3.4.21). Catalysed by nicotinate phosphoribosyltransferase: BSR55_20685.
  Nicotinate <=> Nicotinamide. Nicotinamide + H2O <=> Nicotinate + Ammonia (R01268, EC 3.5.1.19). Catalysed by nicotinamidase/pyrazinamidase: BSR55_20780.
  Nicotinate D-ribonucleotide <=> Deamino-NAD+. Deamino-NAD+ + H2O <=> AMP + Nicotinate D-ribonucleotide (R03004, EC 3.6.1.22, 3.6.1.9). Catalysed by NAD+ diphosphatase: BSR55_06390; nucleoside triphosphate diphosphatase: BSR55_02975.
  Nicotinate D-ribonucleotide <=> Nicotinate D-ribonucleoside. Nicotinate D-ribonucleotide + H2O <=> Nicotinate D-ribonucleoside + Orthophosphate (R03346, EC 3.1.3.5). Catalysed by 5'/3'-nucleotidase: BSR55_08370; 5'-nucleotidase / UDP-sugar diphosphatase: BSR55_21155.
  NAD+ <=> NADP+. ATP + NAD+ <=> ADP + NADP+ (R00104, EC 2.7.1.23). Catalysed by NAD+ kinase: BSR55_07060.
  NAD+ <=> NADP+. NADPH + NAD+ <=> NADP+ + NADH (R00112, EC 1.6.1.1). Catalysed by NAD(P) transhydrogenase: BSR55_14940.
  NAD+ <=> Nicotinamide. NAD+ + Histone N6-acetyl-L-lysine + H2O <=> Nicotinamide + Histone-L-lysine + O-Acetyl-ADP-ribose + H+ (R10633, EC 2.3.1.286). Catalysed by NAD-dependent protein deacetylase/lipoamidase: BSR55_11625.
  NAD+ <=> Nicotinamide. NAD+ + Protein N6-acetyl-L-lysine + H2O <=> Nicotinamide + Protein lysine + O-Acetyl-ADP-ribose + H+ (R10634, EC 2.3.1.286). Catalysed by NAD-dependent protein deacetylase/lipoamidase: BSR55_11625.
  NAD+ <=> NADP+. NADPH + NAD+ + H+ <=> NADP+ + NADH + H+ (R13176, EC 7.1.1.1). Catalysed by proton-translocating NAD(P)+ transhydrogenase subunit alpha: BSR55_03640, BSR55_03645; proton-translocating NAD(P)+ transhydrogenase subunit beta: BSR55_03650.
  dGDP <=> dGMP. ATP + dGMP <=> ADP + dGDP (R02090, EC 2.7.4.8). Catalysed by guanylate kinase: BSR55_19400.
  dCDP <=> dCMP. ATP + dCMP <=> ADP + dCDP (R01665, EC 2.7.4.25). Catalysed by CMP/dCMP kinase: BSR55_09470.
  L-Alanine <=> L-Aspartate. L-Aspartate <=> L-Alanine + CO2 (R00397, EC 4.1.1.12). Catalysed by aspartate 4-decarboxylase: BSR55_16730.
  L-Alanine <=> D-Alanine (R00401, EC 5.1.1.1). Catalysed by alanine racemase: BSR55_12915, BSR55_17235.
  (1R,6S)-1,6-Dihydroxycyclohexa-2,4-diene-1-carboxylate <=> Benzoate. Benzoate + NADPH + H+ + Oxygen <=> (1R,6S)-1,6-Dihydroxycyclohexa-2,4-diene-1-carboxylate + NADP+ (R05622, EC 1.14.12.10). Catalysed by benzoate/toluate 1,2-dioxygenase subunit alpha: BSR55_11555; benzoate/toluate 1,2-dioxygenase subunit beta: BSR55_11560; benzoate/toluate 1,2-dioxygenase reductase component: BSR55_11565.
  4-Guanidinobutanamide <=> 4-Guanidinobutanoate. 4-Guanidinobutanamide + H2O <=> 4-Guanidinobutanoate + Ammonia (R03180, EC 3.5.1.4). Catalysed by amidase: BSR55_08045, BSR55_11775.
  4-Guanidinobutanoate <=> 4-Aminobutanoate. 4-Guanidinobutanoate + H2O <=> 4-Aminobutanoate + Urea (R01990, EC 3.5.3.7). Catalysed by guanidinobutyrase: BSR55_00490.
  L-Arginine <=> D-Arginine (R00567, EC 5.1.1.10). Catalysed by amino-acid racemase: BSR55_21015.
  Indole <=> L-Tryptophan. L-Serine + Indole <=> L-Tryptophan + H2O (R00674, EC 4.2.1.20). Catalysed by tryptophan synthase alpha chain: BSR55_18035; tryptophan synthase beta chain: BSR55_03085, BSR55_12250.
  3-Dehydroshikimate <=> Shikimate. Shikimate + PQQ <=> 3-Dehydroshikimate + PQQH2 (R02415, EC 1.1.5.8). Catalysed by quinate dehydrogenase (quinone): BSR55_05750.
  Pyridoxal phosphate <=> Pyridoxamine phosphate. Pyridoxamine phosphate + H2O + Oxygen <=> Pyridoxal phosphate + Ammonia + Hydrogen peroxide (R00277, EC 1.4.3.5). Catalysed by pyridoxamine 5'-phosphate oxidase: BSR55_03735, BSR55_20290.
  O-Phospho-L-serine <=> L-Cysteine. O-Phospho-L-serine + Hydrogen sulfide <=> L-Cysteine + Orthophosphate (R07274, EC 2.5.1.47). Catalysed by cysteine synthase: BSR55_11370.
  Thiamine <=> 5-(2-Hydroxyethyl)-4-methylthiazole + 4-Amino-5-hydroxymethyl-2-methylpyrimidine. Thiamine + H2O <=> 4-Amino-5-hydroxymethyl-2-methylpyrimidine + 5-(2-Hydroxyethyl)-4-methylthiazole + H+ (R02133, EC 3.5.99.2). Catalysed by thiaminase (transcriptional activator TenA): BSR55_20210.
  4-Amino-5-aminomethyl-2-methylpyrimidine <=> 4-Amino-5-hydroxymethyl-2-methylpyrimidine. 4-Amino-5-aminomethyl-2-methylpyrimidine + H2O <=> 4-Amino-5-hydroxymethyl-2-methylpyrimidine + Ammonia (R09993, EC 3.5.99.2). Catalysed by thiaminase (transcriptional activator TenA): BSR55_20210.
  Thymine <=> Thymidine. Thymidine + Orthophosphate <=> Thymine + 2-Deoxy-D-ribose 1-phosphate (R01570, EC 2.4.2.2). Catalysed by purine/pyrimidine-nucleoside phosphorylase: BSR55_11425, BSR55_19545.
  dTTP <=> dTMP. dTTP + H2O <=> dTMP + Diphosphate (R11323, EC 3.6.1.9, 3.6.1.-). Catalysed by nucleoside triphosphate diphosphatase: BSR55_02975; nucleoside triphosphate pyrophosphatase: BSR55_15920.
  Thymidine <=> dTMP. dTMP + H2O <=> Thymidine + Orthophosphate (R01569, EC 3.1.3.5). Catalysed by 5'/3'-nucleotidase: BSR55_08370; 5'-nucleotidase / UDP-sugar diphosphatase: BSR55_21155.
  Toluene <=> o-Cresol. Toluene + Oxygen + NADH + H+ <=> o-Cresol + NAD+ + H2O (R03560, EC 1.14.13.243). Catalysed by phenol/toluene 2-monooxygenase (NADH) P3/A3: BSR55_16100; phenol/toluene 2-monooxygenase (NADH) P1/A1: BSR55_16090; phenol/toluene 2-monooxygenase (NADH) P2/A2: BSR55_16095; phenol/toluene 2-monooxygenase (NADH) P4/A4: BSR55_16105; phenol/toluene 2-monooxygenase (NADH) P5/A5: BSR55_16110; phenol/toluene 2-monooxygenase (NADH) P0/A0: BSR55_16085.
  o-Cresol <=> 2,3-Dihydroxytoluene. o-Cresol + Oxygen + NADH + H+ <=> 2,3-Dihydroxytoluene + NAD+ + H2O (R03608, EC 1.14.13.243). Catalysed by phenol/toluene 2-monooxygenase (NADH) P3/A3: BSR55_16100; phenol/toluene 2-monooxygenase (NADH) P1/A1: BSR55_16090; phenol/toluene 2-monooxygenase (NADH) P2/A2: BSR55_16095; phenol/toluene 2-monooxygenase (NADH) P4/A4: BSR55_16105; phenol/toluene 2-monooxygenase (NADH) P5/A5: BSR55_16110; phenol/toluene 2-monooxygenase (NADH) P0/A0: BSR55_16085.
  7,8-Diaminononanoate <=> 8-Amino-7-(carboxyamino)nonanoate. 7,8-Diaminononanoate + CO2 <=> 8-Amino-7-(carboxyamino)nonanoate (R12933, EC 6.3.3.3). Catalysed by dethiobiotin synthetase: BSR55_18115.
  3-Hydroxypimeloyl-CoA <=> 3-Oxopimeloyl-CoA. 3-Hydroxypimeloyl-CoA + NAD+ <=> 3-Oxopimeloyl-CoA + NADH + H+ (R05305, EC 1.1.1.35). Catalysed by 3-hydroxyacyl-CoA dehydrogenase / enoyl-CoA hydratase / 3-hydroxybutyryl-CoA epimerase: BSR55_18085; 3-hydroxyacyl-CoA dehydrogenase / enoyl-CoA hydratase / 3-hydroxybutyryl-CoA epimerase / enoyl-CoA isomerase: BSR55_19740.
  3-Oxopimeloyl-CoA <=> Glutaryl-CoA. 3-Oxopimeloyl-CoA + CoA <=> Glutaryl-CoA + Acetyl-CoA (R05586, EC 2.3.1.16). Catalysed by acetyl-CoA acyltransferase: fadA.
  Biotin <=> Biotinyl-5'-AMP. ATP + Biotin <=> Diphosphate + Biotinyl-5'-AMP (R01074, EC 6.3.4.15). Catalysed by BirA family transcriptional regulator, biotin operon repressor / biotin---[acetyl-CoA-carboxylase] ligase: BSR55_18195.
  Biotinyl-5'-AMP <=> Holo-[carboxylase]. Biotinyl-5'-AMP + Apo-[carboxylase] <=> AMP + Holo-[carboxylase] (R05145, EC 6.3.4.15). Catalysed by BirA family transcriptional regulator, biotin operon repressor / biotin---[acetyl-CoA-carboxylase] ligase: BSR55_18195.
  Naphthalene-1,2-diol <=> 1-Hydroxy-2-naphthoate. 1-Hydroxy-2-naphthoate + NADH + H+ + Oxygen <=> Naphthalene-1,2-diol + CO2 + NAD+ + H2O (R05632, EC 1.14.13.1). Catalysed by salicylate hydroxylase: BSR55_10845.
  Salicylate <=> Catechol. Salicylate + Oxygen + NADH + H+ <=> Catechol + CO2 + NAD+ + H2O (R00818, EC 1.14.13.1). Catalysed by salicylate hydroxylase: BSR55_10845.
  (S)-Ureidoglycolate <=> Urea. (S)-Ureidoglycolate <=> Glyoxylate + Urea (R00776, EC 4.3.2.3). Catalysed by ureidoglycolate lyase: BSR55_10965.
  Urea <=> Urea-1-carboxylate. ATP + Urea + HCO3- <=> ADP + Orthophosphate + Urea-1-carboxylate (R00774, EC 6.3.4.6). Catalysed by urea/guanidine carboxylase: BSR55_14190.
  Urea-1-carboxylate <=> CO2. Urea-1-carboxylate + H2O <=> 2 CO2 + 2 Ammonia (R00005, EC 3.5.1.54). Catalysed by allophanate hydrolase: BSR55_14170, BSR55_16875.
  Urea <=> HCO3-. Urea + 2 H2O <=> HCO3- + 2 Ammonia (R13420, EC 3.5.1.5). Catalysed by urease subunit alpha: BSR55_11015; urease subunit beta: BSR55_11020; urease subunit gamma: BSR55_11025.
  HCO3- <=> CO2. HCO3- + H+ <=> CO2 + H2O (R10092, EC 4.2.1.1). Catalysed by carbonic anhydrase: BSR55_04735.
  Tetrahydrobiopterin <=> 7,8-Dihydrobiopterin. Tetrahydrobiopterin + NADP+ <=> 7,8-Dihydrobiopterin + NADPH + H+ (R11765, EC 1.5.1.3). Catalysed by dihydrofolate reductase: BSR55_17855.
  O-Acetyl-L-serine <=> S-Sulfo-L-cysteine. O-Acetyl-L-serine + Thiosulfate <=> S-Sulfo-L-cysteine + Acetate (R03132, EC 2.5.1.144). Catalysed by S-sulfo-L-cysteine synthase (O-acetyl-L-serine-dependent): BSR55_02945.
  L-2,4-Diaminobutanoate <=> 1,3-Diaminopropane. L-2,4-Diaminobutanoate <=> 1,3-Diaminopropane + CO2 (R07650, EC 4.1.1.86). Catalysed by L-2,4-diaminobutyrate decarboxylase: BSR55_07655.
  Sphinganine <=> Dihydroceramide. Dihydroceramide + H2O <=> Fatty acid + Sphinganine (R06518, EC 3.5.1.23). Catalysed by neutral ceramidase: BSR55_03940.
  Phytosphingosine <=> Phytoceramide. Phytoceramide + H2O <=> Fatty acid + Phytosphingosine (R06528, EC 3.5.1.23). Catalysed by neutral ceramidase: BSR55_03940.
  Galactosylceramide <=> Sulfatide. Sulfatide + H2O <=> Galactosylceramide + Sulfate (R04856, EC 3.1.6.1). Catalysed by arylsulfatase: BSR55_05620.
  Reduced FMN <=> FMN. Reduced FMN + NADP+ <=> FMN + NADPH + H+ (R05706, EC 1.5.1.38). Catalysed by FMN reductase: BSR55_00675.
  S-(Hydroxymethyl)glutathione <=> S-Formylglutathione. S-(Hydroxymethyl)glutathione + NAD+ <=> S-Formylglutathione + NADH + H+ (R06983, EC 1.1.1.284). Catalysed by S-(hydroxymethyl)glutathione dehydrogenase / alcohol dehydrogenase: BSR55_10545.
  S-Formylglutathione <=> Formate. S-Formylglutathione + H2O <=> Formate + Glutathione (R00527, EC 3.1.2.12). Catalysed by S-formylglutathione hydrolase: BSR55_17330.
  Molybdoenzyme molybdenum cofactor <=> Guanylyl molybdenum cofactor. Molybdoenzyme molybdenum cofactor + GTP <=> Guanylyl molybdenum cofactor + Diphosphate (R11581, EC 2.7.7.77). Catalysed by molybdenum cofactor guanylyltransferase: BSR55_14270.
  Ureidoacrylate <=> Aminoacrylate. Ureidoacrylate + H2O <=> Aminoacrylate + Carbamate (R09980, EC 3.5.1.110). Catalysed by ureidoacrylate peracid hydrolase: BSR55_14110.
  5-Oxoproline <=> L-Glutamate. ATP + 5-Oxoproline + 2 H2O <=> ADP + Orthophosphate + L-Glutamate (R00251, EC 3.5.2.9). Catalysed by 5-oxoprolinase (ATP-hydrolysing) subunit A: BSR55_18725.
  Propanoate <=> Propanoyl-CoA. ATP + Propanoate + CoA <=> AMP + Diphosphate + Propanoyl-CoA (R00925, EC 6.2.1.1). Catalysed by acetyl-CoA synthetase: BSR55_00655, BSR55_10900, BSR55_12745.
  Propanoate <=> Propanoyl-CoA. Acetyl-CoA + Propanoate <=> Acetate + Propanoyl-CoA (R00928, EC 2.8.3.1). Catalysed by propionate CoA-transferase: BSR55_01215.
  Propanoate <=> Propanoyl phosphate. ATP + Propanoate <=> ADP + Propanoyl phosphate (R01353, EC 2.7.2.1). Catalysed by acetate kinase: BSR55_17670.
  myo-Inositol 4-phosphate <=> myo-Inositol. myo-Inositol 4-phosphate + H2O <=> myo-Inositol + Orthophosphate (R01186, EC 3.1.3.25). Catalysed by myo-inositol-1(or 4)-monophosphatase: BSR55_02145.
  Agmatine <=> N-Carbamoylputrescine. Agmatine + H2O <=> N-Carbamoylputrescine + Ammonia (R01416, EC 3.5.3.12). Catalysed by agmatine deiminase: BSR55_04885, BSR55_14305.
  N-Carbamoylputrescine <=> Putrescine. N-Carbamoylputrescine + H2O <=> Putrescine + CO2 + Ammonia (R01152, EC 3.5.1.53). Catalysed by N-carbamoylputrescine amidase: BSR55_03575.
  Putrescine <=> 4-Aminobutyraldehyde. Putrescine + Pyruvate <=> 4-Aminobutyraldehyde + L-Alanine (R08714, EC 2.6.1.113). Catalysed by putrescine---pyruvate transaminase: BSR55_14320, BSR55_14505.
  3,4-Dihydroxymandelaldehyde <=> 3,4-Dihydroxyphenylethyleneglycol. 3,4-Dihydroxyphenylethyleneglycol + NAD+ <=> 3,4-Dihydroxymandelaldehyde + NADH + H+ (R04880, EC 1.1.1.1). Catalysed by alcohol dehydrogenase: BSR55_05000, BSR55_12375; S-(hydroxymethyl)glutathione dehydrogenase / alcohol dehydrogenase: BSR55_10545; alcohol dehydrogenase: BSR55_12440.
  L-Glutamate 5-semialdehyde <=> L-Glutamate. L-Glutamate 5-semialdehyde + NAD+ + H2O <=> L-Glutamate + NADH + H+ (R00245, EC 1.2.1.88). Catalysed by RHH-type transcriptional regulator, proline utilization regulon repressor / proline dehydrogenase / delta 1-pyrroline-5-carboxylate dehydrogenase: putA.
  3'-Phosphoadenylyl sulfate <=> Adenylyl sulfate. 3'-Phosphoadenylyl sulfate + H2O <=> Adenylyl sulfate + Orthophosphate (R00508, EC 3.1.3.7). Catalysed by 3'(2'), 5'-bisphosphate nucleotidase: BSR55_11805.
  Galactitol <=> D-Tagatose. Galactitol + NAD+ <=> D-Tagatose + NADH + H+ (R02928, EC 1.1.1.16). Catalysed by galactitol 2-dehydrogenase / sorbitol dehydrogenase: BSR55_14610.
  sn-Glycerol 3-phosphate <=> Glycerone phosphate. sn-Glycerol 3-phosphate + NAD+ <=> Glycerone phosphate + NADH + H+ (R00842, EC 1.1.1.94). Catalysed by glycerol-3-phosphate dehydrogenase (NAD(P)+): BSR55_12645.
  sn-Glycerol 3-phosphate <=> Glycerone phosphate. sn-Glycerol 3-phosphate + NADP+ <=> Glycerone phosphate + NADPH + H+ (R00844, EC 1.1.1.94). Catalysed by glycerol-3-phosphate dehydrogenase (NAD(P)+): BSR55_12645.
  sn-Glycerol 3-phosphate <=> Glycerol. ATP + Glycerol <=> ADP + sn-Glycerol 3-phosphate (R00847, EC 2.7.1.30). Catalysed by glycerol kinase: BSR55_16955.
  sn-Glycerol 3-phosphate <=> Glycerone phosphate. sn-Glycerol 3-phosphate + FAD <=> Glycerone phosphate + FADH2 (R00848, EC 1.1.5.3). Catalysed by glycerol-3-phosphate dehydrogenase: BSR55_05255, BSR55_07960.
  1-Organyl-2-lyso-sn-glycero-3-phosphocholine <=> 1-Radyl-2-acyl-sn-glycero-3-phosphocholine. 1-Radyl-2-acyl-sn-glycero-3-phosphocholine + H2O <=> 1-Organyl-2-lyso-sn-glycero-3-phosphocholine + Carboxylate (R07387, EC 3.1.1.4). Catalysed by phospholipase A1/A2: BSR55_11995.
  1,2-Diacyl-sn-glycerol <=> Phosphatidate. ATP + 1,2-Diacyl-sn-glycerol <=> ADP + Phosphatidate (R02240, EC 2.7.1.107). Catalysed by diacylglycerol kinase (ATP): BSR55_05295.
  1-Aminocyclopropane-1-carboxylate <=> 2-Oxobutanoate. 1-Aminocyclopropane-1-carboxylate + H2O <=> 2-Oxobutanoate + Ammonia (R00997, EC 3.5.99.7). Catalysed by 1-aminocyclopropane-1-carboxylate deaminase: BSR55_17530.
  Ethanolamine <=> Acetaldehyde. Ethanolamine <=> Acetaldehyde + Ammonia (R00749, EC 4.3.1.7). Catalysed by ethanolamine ammonia-lyase large subunit: BSR55_14040; ethanolamine ammonia-lyase small subunit: BSR55_14035.
  CDP-diacylglycerol <=> Phosphatidylglycerophosphate. CDP-diacylglycerol + sn-Glycerol 3-phosphate <=> CMP + Phosphatidylglycerophosphate (R01801, EC 2.7.8.5). Catalysed by CDP-diacylglycerol---glycerol-3-phosphate 3-phosphatidyltransferase: BSR55_19705.
  Phosphatidylglycerophosphate <=> Phosphatidylglycerol. Phosphatidylglycerophosphate + H2O <=> Phosphatidylglycerol + Orthophosphate (R02029, EC 3.1.3.27). Catalysed by phosphatidylglycerophosphatase A: BSR55_20735.
